A KEGG organism pathway
Organism: Clostridium botulinum H04402 065 (Prokaryotes > Bacteria > Clostridia > Clostridium)
Projected from a reference pathway through KEGG orthologs, so not all of it need apply to this organism.

Reaction sequence 1 (genes listed for only part of it):
Step 1: Putrescine => N-Acetylputrescine. Reaction R01156. No gene is listed for this step.
Step 2: N-Acetylputrescine => N4-Acetylaminobutanal. N-Acetylputrescine + H2O + Oxygen <=> N4-Acetylaminobutanal + Ammonia + Hydrogen peroxide (R04025, EC 1.4.3.4). Catalysed by monoamine oxidase: H04402_01267.
Step 3: N4-Acetylaminobutanal => 4-Acetamidobutanoate. N4-Acetylaminobutanal + NAD+ + H2O <=> 4-Acetamidobutanoate + NADH + H+ (R05050, EC 1.2.1.3). Catalysed by aldehyde dehydrogenase (NAD+): H04402_01176.
Step 4: 4-Acetamidobutanoate => 4-Aminobutanoate. Reaction R01987. No gene is listed for this step.

Reaction sequence 2 (genes listed for only part of it):
Step 1: L-Arginine => Agmatine. L-Arginine <=> Agmatine + CO2 (R00566, EC 4.1.1.19). Catalysed by arginine decarboxylase: H04402_03198, H04402_03199.
Step 2: Agmatine => Putrescine. Reaction R01157. No gene is listed for this step.
Step 3: New starting compound: S-Adenosyl-L-methionine => S-Adenosylmethioninamine. S-Adenosyl-L-methionine + H+ <=> S-Adenosylmethioninamine + CO2 (R00178, EC 4.1.1.50). Catalysed by S-adenosylmethionine decarboxylase: H04402_03459.
Step 4: S-Adenosylmethioninamine + Putrescine => Spermidine. Reaction R01920. No gene is listed for this step.

Further reactions:
  (S)-1-Pyrroline-5-carboxylate <=> L-Proline. L-Proline + NADP+ <=> (S)-1-Pyrroline-5-carboxylate + NADPH + H+ (R01251, EC 1.5.1.2). Catalysed by pyrroline-5-carboxylate reductase: H04402_03269.
  (S)-1-Pyrroline-5-carboxylate <=> L-Proline. L-Proline + NAD+ <=> (S)-1-Pyrroline-5-carboxylate + NADH + H+ (R01248, EC 1.5.1.2). Catalysed by pyrroline-5-carboxylate reductase: H04402_03269.
  Agmatine => N-Carbamoylputrescine. Agmatine + H2O <=> N-Carbamoylputrescine + Ammonia (R01416, EC 3.5.3.12). Catalysed by agmatine deiminase: H04402_00962.
  4-Aminobutyraldehyde => 4-Aminobutanoate. 4-Aminobutyraldehyde + NADP+ + H2O <=> 4-Aminobutanoate + NADPH + H+ (R01986, EC 1.2.1.3). Catalysed by aldehyde dehydrogenase (NAD+): H04402_01176.
  4-Aminobutyraldehyde => 4-Aminobutanoate. 4-Aminobutyraldehyde + NAD+ + H2O <=> 4-Aminobutanoate + NADH + H+ (R02549, EC 1.2.1.3). Catalysed by aldehyde dehydrogenase (NAD+): H04402_01176.
  Putrescine => N-Acetylputrescine. Acetyl-CoA + Putrescine <=> CoA + N-Acetylputrescine (R01154, EC 2.3.1.57). Catalysed by diamine N-acetyltransferase: H04402_01953.
  Creatinine => N-Methylhydantoin. Creatinine + H2O <=> N-Methylhydantoin + Ammonia (R02922, EC 3.5.4.21). Catalysed by cytosine/creatinine deaminase: H04402_02088.
  L-1-Pyrroline-3-hydroxy-5-carboxylate => Hydroxyproline. Hydroxyproline + NAD+ <=> L-1-Pyrroline-3-hydroxy-5-carboxylate + NADH + H+ (R03291, EC 1.5.1.2). Catalysed by pyrroline-5-carboxylate reductase: H04402_03269.
  Hydroxyproline => (S)-1-Pyrroline-5-carboxylate. Hydroxyproline <=> (S)-1-Pyrroline-5-carboxylate + H2O (R11819, EC 4.2.1.172). Catalysed by trans-4-hydroxy-L-proline dehydratase: H04402_03270.
  L-1-Pyrroline-3-hydroxy-5-carboxylate => Hydroxyproline. Hydroxyproline + NADP+ <=> L-1-Pyrroline-3-hydroxy-5-carboxylate + NADPH + H+ (R03293, EC 1.5.1.2). Catalysed by pyrroline-5-carboxylate reductase: H04402_03269.
  L-erythro-4-Hydroxyglutamate => (4R)-4-Hydroxy-2-oxoglutarate. L-erythro-4-Hydroxyglutamate + 2-Oxoglutarate <=> (4R)-4-Hydroxy-2-oxoglutarate + L-Glutamate (R05052, EC 2.6.1.1). Catalysed by aspartate aminotransferase: H04402_01798, H04402_02424; aspartate aminotransferase: H04402_01087.
  L-Proline <=> D-Proline (R01255, EC 5.1.1.4). Catalysed by proline racemase: H04402_02502.
  D-Proline => 5-Aminopentanoate. 5-Aminopentanoate <=> D-Proline (R02825, EC 1.21.4.1). Catalysed by D-proline reductase (dithiol) PrdA: H04402_02492, H04402_02508; D-proline reductase (dithiol) PrdB: H04402_02490, H04402_02506.
  Peptide => L-Proline. Peptide + H2O <=> L-Proline + Peptide (R00135, EC 3.4.11.5). Catalysed by proline iminopeptidase: H04402_02061.

Other genes on the map:
  H04402_02498: beta-hydroxylase, bleomycin/phleomycin binding protein, ankyrin homologue, bleomycin and transport protein [K28013; EC 4.3.1.12]
  H04402_02499: beta-hydroxylase, bleomycin/phleomycin binding protein, ankyrin homologue, bleomycin and transport protein [K28013; EC 4.3.1.12]
  H04402_03278: beta-hydroxylase, bleomycin/phleomycin binding protein, ankyrin homologue, bleomycin and transport protein [K28013; EC 4.3.1.12]
  H04402_03279: beta-hydroxylase, bleomycin/phleomycin binding protein, ankyrin homologue, bleomycin and transport protein [K28013; EC 4.3.1.12]

The pathway described above: Arginine and proline metabolism - Clostridium botulinum H04402 065
KEGG pathway cbj00330
Class: Metabolism > Amino acid metabolism

Modules complete in this genome:
  GABA biosynthesis, eukaryotes, putrescine => GABA (M00135)
